tRNA Charging in Escherichia coli str. K-12 substr. MG1655
Subsystem of ECO_iJO1366 (wbryant/incognito), a genome-scale metabolic model of Escherichia coli str. K-12 substr. MG1655. It holds 22 reactions and 24 genes.

1. Alanyl-tRNA synthetase, EC 6.1.1.7
   L-Alanine + ATP + tRNA(Ala) -> L-Alanyl-tRNA(Ala) + AMP + Diphosphate  (cytoplasm)
   Genes: alaS [b2697]

2. Arginyl-tRNA synthetase, EC 6.1.1.19
   L-Arginine + ATP + tRNA(Arg) -> AMP + L-Arginyl-tRNA(Arg) + Diphosphate  (cytoplasm)
   Genes: argS [b1876]

3. Asparaginyl-tRNA synthetase, EC 6.1.1.22
   L-Asparagine + ATP + tRNA(Asn) -> AMP + L-Asparaginyl-tRNA(Asn) + Diphosphate  (cytoplasm)
   Genes: asnS [b0930]

4. Aspartyl-tRNA synthetase, EC 6.1.1.12
   L-Aspartate + ATP + tRNA(Asp) -> AMP + L-Aspartyl-tRNA(Asp) + Diphosphate  (cytoplasm)
   Genes: aspS [b1866]

5. Cysteinyl-tRNA synthetase, EC 6.1.1.16
   ATP + L-Cysteine + tRNA(Cys) -> AMP + L-Cysteinyl-tRNA(Cys) + Diphosphate  (cytoplasm)
   Genes: cysS [b0526]

6. Glutaminyl-tRNA synthetase, EC 6.1.1.18
   ATP + L-Glutamine + tRNA(Gln) -> AMP + L-Glutaminyl-tRNA(Gln) + Diphosphate  (cytoplasm)
   Genes: glnS [b0680]

7. Glycyl-tRNA synthetase, EC 6.1.1.14
   ATP + Glycine + tRNA(Gly) -> AMP + Glycyl-tRNA(Gly) + Diphosphate  (cytoplasm)
   Genes: glyS [b3559] and glyQ [b3560]

8. Histidyl-tRNA synthetase, EC 6.1.1.21
   ATP + L-Histidine + tRNA(His) -> AMP + L-Histidyl-tRNA(His) + Diphosphate  (cytoplasm)
   Genes: hisS [b2514]

9. Isoleucyl-tRNA synthetase, EC 6.1.1.5
   ATP + L-Isoleucine + tRNA(Ile) -> AMP + L-Isoleucyl-tRNA(Ile) + Diphosphate  (cytoplasm)
   Genes: ileS [b0026]

10. Leucyl-tRNA synthetase, EC 6.1.1.4
   ATP + L-Leucine + tRNA(Leu) -> AMP + L-Leucyl-tRNA(Leu) + Diphosphate  (cytoplasm)
   Genes: leuS [b0642]

11. Lysyl-tRNA synthetase, EC 6.1.1.6
   ATP + L-Lysine + tRNA(Lys) -> AMP + L-Lysine-tRNA (Lys) + Diphosphate  (cytoplasm)
   Genes: lysU [b4129] or lysS [b2890]

12. Methionyl-tRNA synthetase, EC 6.1.1.10
   ATP + L-Methionine + tRNA(Met) -> AMP + L-Methionyl-tRNA (Met) + Diphosphate  (cytoplasm)
   Genes: metG [b2114]

13. Methionyl-tRNA formyltransferase, EC 2.1.2.9
   10-Formyltetrahydrofolate + L-Methionyl-tRNA (Met) -> N-Formylmethionyl-tRNA + H+ + 5,6,7,8-Tetrahydrofolate  (cytoplasm)
   Genes: fmt [b3288]

14. Phenylalanyl-tRNA synthetase, EC 6.1.1.20
   ATP + L-Phenylalanine + tRNA(Phe) -> AMP + L-Phenylalanyl-tRNA(Phe) + Diphosphate  (cytoplasm)
   Genes: pheT [b1713] and pheS [b1714]

15. Prolyl-tRNA synthetase, EC 6.1.1.15
   ATP + L-Proline + tRNA(Pro) -> AMP + Diphosphate + L-Prolyl-tRNA(Pro)  (cytoplasm)
   Genes: proS [b0194]

16. Seryl-tRNA synthetase, EC 6.1.1.11
   ATP + L-Serine + tRNA(Ser) -> AMP + Diphosphate + L-Seryl-tRNA(Ser)  (cytoplasm)
   Genes: serS [b0893]

17. Seryl-tRNA synthetase (selenocystein), EC 6.1.1.11
   ATP + L-Serine + tRNA(SeCys) -> AMP + Diphosphate + L-Seryl-tRNA(Sec)  (cytoplasm)
   Genes: serS [b0893]

18. selenocysteine synthase, EC 2.9.1.1
   Selenophosphate + L-Seryl-tRNA(Sec) -> H+ + Phosphate + L-Selenocysteinyl-tRNA(Sec)  (cytoplasm)
   Genes: selA [b3591]

19. Threonyl-tRNA synthetase, EC 6.1.1.3
   ATP + L-Threonine + tRNA(Thr) -> AMP + Diphosphate + L-Threonyl-tRNA(Thr)  (cytoplasm)
   Genes: thrS [b1719]

20. Tryptophanyl-tRNA synthetase, EC 6.1.1.2
   ATP + tRNA(Trp) + L-Tryptophan -> AMP + Diphosphate + L-Tryptophanyl-tRNA(Trp)  (cytoplasm)
   Genes: trpS [b3384]

21. tyrosyl-tRNA synthetase, EC 6.1.1.1
   ATP + tRNA(Tyr) + L-Tyrosine -> AMP + Diphosphate + L-Tyrosyl-tRNA(Tyr)  (cytoplasm)
   Genes: tyrS [b1637]

22. Valyl-tRNA synthetase, EC 6.1.1.9
   ATP + tRNA(Val) + L-Valine -> AMP + Diphosphate + L-Valyl-tRNA(Val)  (cytoplasm)
   Genes: valS [b4258]

Genes: alaS, argS, asnS, aspS, cysS, fmt, glnS, glyS, glyQ, hisS, ileS, leuS, lysU, lysS, metG, pheT, pheS, proS, selA, serS, thrS, trpS, tyrS, valS